Cardiolipin Biosynthesis CL(i-12:0/i-17:0/i-20:0/i-15:0) (SMP0052938, PW053846)

Organism: Homo sapiens
Category: Disease

Steps
1. NADH + Dihydroxyacetone phosphate + Hydrogen Ion => NAD + Glycerol 3-phosphate; enzyme: Glycerol-3-phosphate dehydrogenase [NAD(+)], cytoplasmic (GPD1)
2. Isododecanoyl-CoA + Glycerol 3-phosphate => Coenzyme A + LPA(i-12:0/0:0); enzyme: Glycerol-3-phosphate acyltransferase 1, mitochondrial (GPAM)
3. LPA(i-12:0/0:0) + Isoheptadecanoyl-CoA => Coenzyme A + PA(i-12:0/i-17:0); enzyme: 1-acyl-sn-glycerol-3-phosphate acyltransferase epsilon (AGPAT5)
4. Cytidine triphosphate + PA(i-12:0/i-17:0) => CDP-DG(i-12:0/i-17:0) + Pyrophosphate; enzyme: Phosphatidate cytidylyltransferase 2 (CDS2); EC 2.7.7.41
5. CDP-DG(i-12:0/i-17:0) + Glycerol 3-phosphate => Cytidine monophosphate + PGP(i-12:0/i-17:0); enzyme: CDP-diacylglycerol--glycerol-3-phosphate 3-phosphatidyltransferase, mitochondrial (PGS1); EC 2.7.8.5
6. PGP(i-12:0/i-17:0) + Water => PG(i-12:0/i-17:0) + Phosphate; enzyme: Phosphatidylglycerophosphatase and protein-tyrosine phosphatase 1 (PTPMT1)
7. CDP-DG(i-20:0/i-15:0) + PG(i-12:0/i-17:0) => Cytidine monophosphate + CL(i-12:0/i-17:0/i-20:0/i-15:0); enzyme: Cardiolipin synthase (CRLS1)

Linked pathways
Glycolysis via Dihydroxyacetone phosphate

Proteins
Phosphatidate cytidylyltransferase 2 (CDS2, O95674); Cardiolipin synthase (CRLS1, Q9UJA2); CDP-diacylglycerol--glycerol-3-phosphate 3-phosphatidyltransferase, mitochondrial (PGS1, Q32NB8); Glycerol-3-phosphate acyltransferase 1, mitochondrial (GPAM, Q9HCL2); Glycerol-3-phosphate dehydrogenase [NAD(+)], cytoplasmic (GPD1, P21695); Phosphatidylglycerophosphatase and protein-tyrosine phosphatase 1 (PTPMT1, Q8WUK0); 1-acyl-sn-glycerol-3-phosphate acyltransferase epsilon (AGPAT5, Q9NUQ2)

Metabolites
CDP-DG(i-12:0/i-17:0); CDP-DG(i-20:0/i-15:0); CL(i-12:0/i-17:0/i-20:0/i-15:0); Coenzyme A; Cytidine monophosphate; Cytidine triphosphate; Dihydroxyacetone phosphate; Glycerol 3-phosphate; Hydrogen Ion; Isododecanoyl-CoA; Isoheptadecanoyl-CoA; LPA(i-12:0/0:0); NAD; NADH; PA(i-12:0/i-17:0); PG(i-12:0/i-17:0); PGP(i-12:0/i-17:0); Phosphate; Pyrophosphate; Water

Description
Cardiolipin (CL) is an important component of the inner mitochondrial membrane where it constitutes about 20% of the total lipid composition. It is essential for the optimal function of numerous enzymes that are involved in mitochondrial energy metabolism. (Wikipedia) Cardiolipin biosynthesis occurs mainly in the mitochondria, but there also exists an alternative synthesis route for CDP-diacylglycerol that takes place in the endoplasmic reticulum. This second route may supplement this pathway. All membrane-localized enzymes are coloured dark green in the image. First, dihydroxyacetone phosphate (or glycerone phosphate) from glycolysis is used by the cytosolic enzyme glycerol-3-phosphate dehydrogenase [NAD(+)] to synthesize sn-glycerol 3-phosphate. Second, the mitochondrial outer membrane enzyme glycerol-3-phosphate acyltransferase esterifies an acyl-group to the sn-1 position of sn-glycerol 3-phosphate to form 1-acyl-sn-glycerol 3-phosphate (lysophosphatidic acid or LPA). Third, the enzyme 1-acyl-sn-glycerol-3-phosphate acyltransferase converts LPA into phosphatidic acid (PA or 1,2-diacyl-sn-glycerol 3-phosphate) by esterifying an acyl-group to the sn-2 position of the glycerol backbone. PA is then transferred to the inner mitochondrial membrane to continue cardiolipin synthesis. Fourth, magnesium-dependent phosphatidate cytidylyltransferase catalyzes the conversion of PA into CDP-diacylglycerol. Fifth, CDP-diacylglycerol--glycerol-3-phosphate 3-phosphatidyltransferase synthesizes phosphatidylglycerophosphate (PGP). Sixth, phosphatidylglycerophosphatase and protein-tyrosine phosphatase dephosphorylates PGP to form phosphatidylglycerol (PG). Last, cardiolipin synthase catalyzes the synthesis of cardiolipin by transferring a phosphatidyl group from a second CDP-diacylglycerol to PG. It requires a divalent metal cation cofactor. Newly synthesized cardiolipins undergo remodeling, a process carried out by the enzyme tafazzin. A mutated tafazzin gene disrupts this post-synthetic remodeling and causes Barth syndrome (BTHS), an X-linked human disease (PMID: 16973164). BTHS patients seem to lack acyl specificity and consequently, many potential cardiolipin species can exist (PMID: 16226238).

References
PMID 16678169, PMID 21173190, PMID 22409430, PMID 18238778, PMID 16460752, PMID 24549054, PMID 7772607, PMID 14702039, PMID 17974005